One subsystem of halo_metacycmodel_80 (Halo-GEM), a genome-scale metabolic model of an organism that the file does not name: 3 reactions and 7 genes.

reaction | equation | compartment | EC | gene rule | PMID
serine hydroxymethyltransferase;5,10-methylenetetrahydrofolate:glycine hydroxymethyltransferase | L-serine + H4PteGlun ⇌ glycine + (-)CH2H4folate + H2O | system | 2.1.2.1 | g0652 or g2359 | -
2-iminopropanoate deaminase | 2-iminopropanoate + H2O → ammonium + pyruvate | system | 3.5.99.10 | g1856 | -
sarcosine oxidase | oxygen + sarcosine + H2O → formaldehyde + glycine + hydrogen peroxide | system | 1.5.3.1 | g2360 or g2361 or g2362 or g2363 | -

Genes: g0652, g2359, g1856, g2360, g2361, g2362, g2363

Subsystem: glycine betaine degradation I